Purine synthesis in Escherichia coli E2348 69
Subsystem of AGORA2 Escherichia coli E2348 69, a genome-scale metabolic model of Escherichia coli E2348 69, version 2.01. It holds 13 reactions and 13 genes.

reaction | equation | compartment | EC | gene rule | PMID
ADSL1r: adenylsuccinate lyase | N6-(1,2-Dicarboxyethyl)-AMP <=> AMP + Fumarate | cytosol | 4.3.2.2 | L890_RS04360 or L890_RS04360 | -
ADSL2r: adenylosuccinate lyase | (S)-2-[5-Amino-1-(5-phospho-D-ribosyl)imidazole-4-carboxamido]succinate <=> 5-Amino-1-(5-Phospho-D-ribosyl)imidazole-4-carboxamide + Fumarate | cytosol | 4.3.2.2 | L890_RS04360 or L890_RS04360 | -
AICART: Phosphoribosylaminoimidazolecarboxamide Formyltransferase | 10-Formyltetrahydrofolate + 5-Amino-1-(5-Phospho-D-ribosyl)imidazole-4-carboxamide <=> 5-Formamido-1-(5-phospho-D-ribosyl)imidazole-4-carboxamide + 5,6,7,8-Tetrahydrofolate | cytosol | 2.1.2.3 | 216593.1.4031_12.peg | -
IMPC: IMP Cyclohydrolase | H2O + IMP <=> 5-Formamido-1-(5-phospho-D-ribosyl)imidazole-4-carboxamide | cytosol | 2.1.2.3, 3.5.4.10 | 216593.1.4031_12.peg | -
GLUPRT: Glutamine Phosphoribosyldiphosphate Amidotransferase | L-glutamine + H2O + 5-Phospho-alpha-D-ribose 1-diphosphate => L-glutamate + Diphosphate + 5-Phospho-beta-D-ribosylamine | cytosol | 2.4.2.14 | 216593.1.2421.peg | -
PRAGS: phosphoribosylglycinamide synthetase | ATP + Glycine + 5-Phospho-beta-D-ribosylamine => ADP + N1-(5-Phospho-D-ribosyl)glycinamide + H+ + phosphate | cytosol | 6.3.4.13 | 216593.1.4032.peg | -
GARFTi: phosphoribosylglycinamide formyltransferase, irreversible | 10-Formyltetrahydrofolate + N1-(5-Phospho-D-ribosyl)glycinamide => N2-Formyl-N1-(5-phospho-D-ribosyl)glycinamide + H+ + 5,6,7,8-Tetrahydrofolate | cytosol | 2.1.2.2 | 216593.1.2174_3.peg or 216593.1.681_4.peg | -
PRFGS: Phosphoribosylformylglycinamidine Synthase | ATP + N2-Formyl-N1-(5-phospho-D-ribosyl)glycinamide + L-glutamine + H2O => ADP + 2-(Formamido)-N1-(5-phospho-D-ribosyl)acetamidine + L-glutamate + H+ + phosphate | cytosol | 6.3.5.3 | 216593.1.156_5_6.peg or 216593.1.156_5_6.peg | -
PRAIS: phosphoribosylaminoimidazole synthase | ATP + 2-(Formamido)-N1-(5-phospho-D-ribosyl)acetamidine => ADP + 5-amino-1-(5-phospho-D-ribosyl)imidazole + 2 H+ + phosphate | cytosol | 6.3.3.1 | 216593.1.2175_8.peg | -
AIRC4: Phosphoribosylaminoimidazole carboxylase | 5-amino-1-(5-phospho-D-ribosyl)imidazole + ATP + Bicarbonate => 5-amino-1-(5-phospho-D-ribosyl)imidazole-4-carboxylate + ADP + H+ + phosphate | cytosol | 4.1.1.21 | 216593.1.3068_9.peg | -
PRASCSi: phosphoribosylaminoimidazolesuccinocarboxamide synthase | 5-amino-1-(5-phospho-D-ribosyl)imidazole-4-carboxylate + L-aspartate + ATP => (S)-2-[5-Amino-1-(5-phospho-D-ribosyl)imidazole-4-carboxamido]succinate + ADP + H+ + phosphate | cytosol | 6.3.2.6 | 216593.1.2187_10.peg | -
GART: GAR transformylase-T | ATP + Formate + N1-(5-Phospho-D-ribosyl)glycinamide => ADP + N2-Formyl-N1-(5-phospho-D-ribosyl)glycinamide + H+ + phosphate | cytosol | 2.1.2.- | WP_000173446.1 or L890_RS14125 | -
INSK: Insosine Kinase | ATP + Inosine => ADP + H+ + IMP | cytosol | 2.7.1.73 | L890_RS02575 | -

Genes: L890_RS04360, 216593.1.4031_12.peg, 216593.1.3068_9.peg, 216593.1.2174_3.peg, 216593.1.681_4.peg, WP_000173446.1, L890_RS14125, 216593.1.2421.peg, L890_RS02575, 216593.1.4032.peg, 216593.1.2175_8.peg, 216593.1.2187_10.peg, 216593.1.156_5_6.peg